Sulfur metabolism in an organism or community that the file does not name
Subsystem of 1496.16373.PATRIC.KEGGprot.bhi (csbl/cdifficile_diet_interactions), a genome-scale metabolic model of an organism or community that the file does not name. It holds 5 reactions and 6 genes.
The model file names no subsystems; reactions are grouped by the subsystem or pathway that their identifiers have in BiGG, VMH, KEGG or MetaCyc, so a group may be only a fragment of its pathway.
The model names genes by KEGG entries, such as pam:PANA_1376. These are probably homologs, not this organism's own genes.

reaction | equation | compartment | EC | gene rule | PMID
rxn07204_c: alkanesulfonate, reduced-FMN:oxygen oxidoreductase | Alkanesulfonate + O2 + FMNH2 <-> H2O + FMN + Sulfite + RCHO | cytosol | 1.14.14.5 | pam:PANA_1376 | -
rxn33736_c: Phosphoadenylyl-Sulfate Reductase (Thioredoxin) | 3-phosphoadenylylsulfate + trdrd <-> Adenosine 3-5-bisphosphate + H+ + Sulfite + trdox | cytosol | 1.8.4.8 | mif:Metin_0436 | -
rxn01416_c: thiosulfate:cyanide sulfurtranserase | HCN + H2S2O3 <-> Thiocyanate + H+ + Sulfite | cytosol | 2.8.1.1 | cdf:CD630_15350 | -
rxn16343_c: dimethyl sulfide:menaquinone oxidoreductase | Methyl sulfide + H2O + mql7 <-> DMSO + Menaquinol | cytosol | 1.8.5.3 | vfi:VF_A0081 | -
rxn33222_c: 3'-Phospho-5'-Adenylyl Sulfate 3'-Phosphohydrolase | H2O + 3-phosphoadenylylsulfate -> Phosphate + APS | cytosol | 3.1.3.7 | oho:Oweho_1258 or pdf:CD630DERM_13110 | -